One subsystem of AGORA2 Acinetobacter baumannii AB 2008 15 71, a genome-scale metabolic model of Acinetobacter baumannii AB 2008 15 71, version 2.01: 8 reactions and 11 genes.

- Acetyl-CoA + Butanoyl-CoA <-> 3-Oxohexanoyl-CoA + Coenzyme A in the cytosol. acetyl-CoA C-acyltransferase (butanoyl-CoA) (r) (EC 2.3.1.16), encoded by (Acinetobacter_baumannii_AB_2008_15_71__.RAST.CDS.1771 or Acinetobacter_baumannii_AB_2008_15_71__.RAST.CDS.3562 or Acinetobacter_baumannii_AB_2008_15_71__.RAST.CDS.1296 or Acinetobacter_baumannii_AB_2008_15_71__.RAST.CDS.1761 or Acinetobacter_baumannii_AB_2008_15_71__.RAST.CDS.1131) or (Acinetobacter_baumannii_AB_2008_15_71__.RAST.CDS.3562 or Acinetobacter_baumannii_AB_2008_15_71__.RAST.CDS.1771 or Acinetobacter_baumannii_AB_2008_15_71__.RAST.CDS.257 or Acinetobacter_baumannii_AB_2008_15_71__.RAST.CDS.1954 or Acinetobacter_baumannii_AB_2008_15_71__.RAST.CDS.1131 or Acinetobacter_baumannii_AB_2008_15_71__.RAST.CDS.200 or Acinetobacter_baumannii_AB_2008_15_71__.RAST.CDS.1761 or Acinetobacter_baumannii_AB_2008_15_71__.RAST.CDS.1296). MetaNetX MNXR343.
- Acetyl-CoA + Hexanoyl-CoA (n-C6:0CoA) <-> 3-Oxooctanoyl-CoA + Coenzyme A in the cytosol. acetyl-CoA C-acyltransferase (hexanoyl-CoA) (r) (EC 2.3.1.16), encoded by Acinetobacter_baumannii_AB_2008_15_71__.RAST.CDS.1761 or Acinetobacter_baumannii_AB_2008_15_71__.RAST.CDS.1131 or Acinetobacter_baumannii_AB_2008_15_71__.RAST.CDS.1771 or Acinetobacter_baumannii_AB_2008_15_71__.RAST.CDS.3562 or Acinetobacter_baumannii_AB_2008_15_71__.RAST.CDS.1296. MetaNetX MNXR344.
- Acetyl-CoA + Octanoyl-CoA (n-C8:0CoA) <-> 3-Oxodecanoyl-CoA + Coenzyme A in the cytosol. acetyl-CoA C-acyltransferase (octanoyl-CoA) (r) (EC 2.3.1.16), encoded by Acinetobacter_baumannii_AB_2008_15_71__.RAST.CDS.1761 or Acinetobacter_baumannii_AB_2008_15_71__.RAST.CDS.1131 or Acinetobacter_baumannii_AB_2008_15_71__.RAST.CDS.3562 or Acinetobacter_baumannii_AB_2008_15_71__.RAST.CDS.1771 or Acinetobacter_baumannii_AB_2008_15_71__.RAST.CDS.1296. MetaNetX MNXR345.
- Acetyl-CoA + Decanoyl-CoA (n-C10:0CoA) <-> 3-Oxododecanoyl-CoA + Coenzyme A in the cytosol. acetyl-CoA C-acyltransferase (decanoyl-CoA) (r) (EC 2.3.1.16), encoded by Acinetobacter_baumannii_AB_2008_15_71__.RAST.CDS.1771 or Acinetobacter_baumannii_AB_2008_15_71__.RAST.CDS.3562 or Acinetobacter_baumannii_AB_2008_15_71__.RAST.CDS.1296 or Acinetobacter_baumannii_AB_2008_15_71__.RAST.CDS.1131 or Acinetobacter_baumannii_AB_2008_15_71__.RAST.CDS.1761. MetaNetX MNXR346.
- Acetyl-CoA + Dodecanoyl-CoA (n-C12:0CoA) <-> 3-Oxotetradecanoyl-CoA + Coenzyme A in the cytosol. acetyl-CoA C-acyltransferase (dodecanoyl-CoA) (r) (EC 2.3.1.16), encoded by Acinetobacter_baumannii_AB_2008_15_71__.RAST.CDS.1296 or Acinetobacter_baumannii_AB_2008_15_71__.RAST.CDS.3562 or Acinetobacter_baumannii_AB_2008_15_71__.RAST.CDS.1771 or Acinetobacter_baumannii_AB_2008_15_71__.RAST.CDS.1761 or Acinetobacter_baumannii_AB_2008_15_71__.RAST.CDS.1131. MetaNetX MNXR347.
- Acetyl-CoA + Tetradecanoyl-CoA (n-C14:0CoA) <-> 3-oxopalmitoyl-CoA(4-) + Coenzyme A in the cytosol. acetyl-CoA C-acyltransferase (tetradecanoyl-CoA) (r) (EC 2.3.1.16), encoded by Acinetobacter_baumannii_AB_2008_15_71__.RAST.CDS.1296 or Acinetobacter_baumannii_AB_2008_15_71__.RAST.CDS.3562 or Acinetobacter_baumannii_AB_2008_15_71__.RAST.CDS.1771 or Acinetobacter_baumannii_AB_2008_15_71__.RAST.CDS.1131 or Acinetobacter_baumannii_AB_2008_15_71__.RAST.CDS.1761. MetaNetX MNXR348.
- acyl carrier protein + Acetyl-CoA <-> Acetyl-ACP + Coenzyme A in the cytosol. Acetyl Coenzyme A Acp Transacylase (EC 2.3.1.38), encoded by Acinetobacter_baumannii_AB_2008_15_71__.RAST.CDS.581 and unknown gene. MetaNetX MNXR35617.
- acyl carrier protein + Malonyl-CoA <-> Coenzyme A + Malonyl-[acyl-carrier protein] in the cytosol. Malonyl Coenzyme A-Acp Transacylase (EC 2.3.1.85), encoded by Acinetobacter_baumannii_AB_2008_15_71__.RAST.CDS.1690 or Acinetobacter_baumannii_AB_2008_15_71__.RAST.CDS.149. MetaNetX MNXR35619.

Genes: Acinetobacter_baumannii_AB_2008_15_71__.RAST.CDS.1771, Acinetobacter_baumannii_AB_2008_15_71__.RAST.CDS.3562, Acinetobacter_baumannii_AB_2008_15_71__.RAST.CDS.1296, Acinetobacter_baumannii_AB_2008_15_71__.RAST.CDS.1761, Acinetobacter_baumannii_AB_2008_15_71__.RAST.CDS.1131, Acinetobacter_baumannii_AB_2008_15_71__.RAST.CDS.257, Acinetobacter_baumannii_AB_2008_15_71__.RAST.CDS.1954, Acinetobacter_baumannii_AB_2008_15_71__.RAST.CDS.200, Acinetobacter_baumannii_AB_2008_15_71__.RAST.CDS.581, Acinetobacter_baumannii_AB_2008_15_71__.RAST.CDS.1690, Acinetobacter_baumannii_AB_2008_15_71__.RAST.CDS.149

Subsystem: Fatty acid oxidation